# Quorum sensing - Yersinia pseudotuberculosis 1
KEGG pathway ypc02024
Organism: Yersinia pseudotuberculosis 1 (Prokaryotes > Bacteria > Enterobacteria > Yersinia)
Derived from the reference map by orthology, which does not show that the pathway is active here.
Class: Cellular Processes > Cellular community - prokaryotes

[Interactions and regulation (reference wiring, genes placed by orthology)]
BZ23_2459 [glrK] activates BZ23_2457 [glrR] by phosphorylation.
BZ23_2457 [glrR] indirectly represses expression of BZ23_1226 [fusR].
luxS is linked to R-THMF (relation type not given).
R-THMF is linked to lsrR (relation type not given).
lsrR represses expression of ccmA, lsrB, BZ23_31 [lsrC], BZ23_30 [lsrD], BZ23_28 [lsrF], lsrG, lsrK and lsrR.
esaI is linked to BZ23_2079 [expR]/BZ23_2819 [expR] via N-(3-Oxohexanoyl)-L-homoserine lactone/N-(3-Oxooctanoyl)homoserine lactone.
BZ23_2079 [expR]/BZ23_2819 [expR] induces expression of esaI, BZ23_2079 [expR]/BZ23_2819 [expR] and pelY.
BZ23_2079 [expR]/BZ23_2819 [expR] represses expression of BZ23_2079 [expR]/BZ23_2819 [expR].
BZ23_3349 [crp] induces expression of BZ23_4011 [zur].

[Genes]
luxS (BZ23_312): S-ribosylhomocysteine lyase [K07173; EC 4.4.1.21]
hfq (BZ23_4070): RNA chaperone Hfq [K03666]
trpE (BZ23_1695): anthranilate synthase component I [K01657; EC 4.1.3.27]
trpG (BZ23_1694): anthranilate synthase component II [K01658; EC 4.1.3.27]
BZ23_1894: 3-deoxy-7-phosphoheptulonate synthase [K01626; EC 2.5.1.54]
BZ23_323: 3-deoxy-7-phosphoheptulonate synthase [K01626; EC 2.5.1.54]
BZ23_757: 3-deoxy-7-phosphoheptulonate synthase [K01626; EC 2.5.1.54]
BZ23_2459: HAMP domain protein [K07711; EC 2.7.13.3]
BZ23_2457: AAA domain family protein [K07715]
BZ23_1985: flagellar transcriptional activator family protein [K02403]
flhC (BZ23_1984): flagellar transcriptional regulator FlhC [K02402]
kdpE (BZ23_2506): KDP operon transcriptional regulatory protein kdpE [K07667]
BZ23_1226: bacterial regulatory s, luxR family protein [K20264]
lsrB (BZ23_29): autoinducer 2-binding protein lsrB [K10555]
BZ23_31: branched-chain amino acid transport system / permease component family protein [K10556]
BZ23_30: branched-chain amino acid transport system / permease component family protein [K10557]
ccmA (BZ23_32): heme ABC exporter, ATP-binding protein CcmA [K10558]
lsrK (BZ23_34): autoinducer 2 kinase LsrK [K11216; EC 2.7.1.189]
lsrR (BZ23_33): transcriptional regulator lsrR [K11531]
BZ23_28: hypothetical protein [K08321; EC 2.3.1.245]
lsrG (BZ23_27): autoinducer 2-degrading protein lsrG [K11530; EC 5.3.1.32]
BZ23_2142: putative protein RhiA [K20268]
BZ23_1573: bacterial extracellular solute-binding family protein [K02055]
BZ23_2396: bacterial extracellular solute-binding family protein [K02055]
BZ23_1574: binding--dependent transport system inner membrane component family protein [K02053]
BZ23_2394: binding--dependent transport system inner membrane component family protein [K02053]
BZ23_1575: binding--dependent transport system inner membrane component family protein [K02054]
BZ23_2395: binding--dependent transport system inner membrane component family protein [K02054]
BZ23_1576: ABC transporter family protein [K02052]
BZ23_2399: polyamine ABC transporter, ATP-binding family protein [K02052]
BZ23_3853: receptor ligand binding region family protein [K01999]
livH (BZ23_3854): high-affinity branched-chain amino acid transport system permease protein livH [K01997]
BZ23_3855: branched-chain amino acid transport system / permease component family protein [K01998]
BZ23_3856: ABC transporter family protein [K01995]
livF (BZ23_3857): high-affinity branched-chain amino acid transport ATP-binding protein LivF [K01996]
esaI (BZ23_2080): acyl-homoserine-lactone synthase [K22956; EC 2.3.1.184]
esaI (BZ23_2820): acyl-homoserine-lactone synthase [K22956; EC 2.3.1.184]
BZ23_2079: bacterial regulatory s, luxR family protein [K19734]
BZ23_2819: bacterial regulatory s, luxR family protein [K19734]
pelY (BZ23_3463): periplasmic pectate lyase [K01728; EC 4.2.2.2]
BZ23_151: AMP-binding enzyme family protein [K01897; EC 6.2.1.3]
BZ23_1619: AMP-binding enzyme family protein [K01897; EC 6.2.1.3]
BZ23_3349: bacterial regulatory s, crp family protein [K10914]
BZ23_4011: ferric uptake regulator family protein [K09823]
ribA (BZ23_1709): GTP cyclohydrolase-2 [K01497; EC 3.5.4.25]
ribD (BZ23_455): riboflavin biosynthesis protein RibD [K11752; EC 3.5.4.26, 1.1.1.193]
BZ23_4139: efflux transporter, outer membrane factor (OMF) lipo, NodT family protein [K18139]
oppA3 (BZ23_1670): periplasmic oligopeptide-binding protein [K15580]
mppA (BZ23_1826): periplasmic murein peptide-binding protein [K15580]
oppB (BZ23_1671): oligopeptide transport system permease protein oppB [K15581]
oppC (BZ23_1672): oligopeptide transport system permease protein oppC [K15582]
BZ23_1673: hypothetical protein [K15583]
BZ23_1674: hypothetical protein [K10823]
BZ23_2: bacterial extracellular solute-binding s, 5 Middle family protein [K02035]
BZ23_2535: bacterial extracellular solute-binding s, 5 Middle family protein [K02035]
BZ23_1: binding--dependent transport system inner membrane component family protein [K02033]
BZ23_2534: binding--dependent transport system inner membrane component family protein [K02033]
BZ23_2533: binding--dependent transport system inner membrane component family protein [K02034]
BZ23_4169: binding--dependent transport system inner membrane component family protein [K02034]
BZ23_2532: ABC transporter family protein [K02031]
BZ23_4168: ABC transporter family protein [K02031]
BZ23_2531: ABC transporter family protein [K02032]
BZ23_4167: ABC transporter family protein [K02032]
yidC (BZ23_3582): membrane protein insertase [K03217]
secE (BZ23_3915): preprotein translocase, SecE subunit [K03073]
secG (BZ23_4121): preprotein translocase, SecG subunit [K03075]
secY (BZ23_3297): preprotein translocase, SecY subunit [K03076]
yajC (BZ23_450): preprotein translocase, YajC subunit [K03210]
secA (BZ23_174): preprotein translocase, SecA subunit [K03070; EC 7.4.2.8]
ftsY (BZ23_3848): signal recognition particle-docking protein FtsY [K03110]
secB (BZ23_3679): protein-export chaperone SecB [K03071]
ffh (BZ23_315): signal recognition particle protein [K03106; EC 3.6.5.4]
